One subsystem of bin18.mdl (vicru93/Community-scale-metabolic-modelling-in-AD), a genome-scale metabolic model of an organism or community that the file does not name: 6 reactions.
The model file names no subsystems; reactions are grouped by the subsystem or pathway that their identifiers have in BiGG, VMH, KEGG or MetaCyc, so a group may be only a fragment of its pathway.

1. H2Ot5
   H2O [extracellular space] <=> H2O [cytosol]

2. hydrogen transport via diffusion (extracellular to periplasm)
   H2 [cytosol] <=> H2 [extracellular space]

3. (R)-Propane-1,2-diol transport via diffusion (extracellular to periplasm)
   (R)-1,2-Propanediol [cytosol] <=> (R)-1,2-Propanediol [extracellular space]

4. h2s transport (periplasm)
   H2S [cytosol] <=> H2S [extracellular space]

5. sulfite transport via diffusion (extracellular to periplasm)
   Sulfite [cytosol] <=> Sulfite [extracellular space]

6. thiosulfate transport via diffusion (extracellular to periplasm)
   H2S2O3 [cytosol] <=> H2S2O3 [extracellular space]

Subsystem: Transport, Outer Membrane Porin